NT5037 (franciscozorrilla/melanie_screen_GEMs): Tyrosine metabolism
Organism: an organism or community that the file does not name
3 reactions and 2 genes.
The model file names no subsystems; reactions are grouped by the subsystem or pathway that their identifiers have in BiGG, VMH, KEGG or MetaCyc, so a group may be only a fragment of its pathway.

1. 5 carboxymethyl 2 hydroxymuconate delta isomerase (5CM2HMUDI), EC 5.3.3.10
   5-Carboxymethyl-2-hydroxymuconate => 5-Carboxy-2-oxohept-3-enedioate  (cytosol)

2. 2-hydroxyhepta-2,4-diene-1,7-dioate isomerase (HHDDI)
   2-Hydroxyhepta-2-4-dienedioate <=> 2-Oxohept-3-ene-1,7-dioate  (cytosol)
   Genes: NC_014376_1_4045

3. 2-oxo-hept-3-ene-1,7-dioate hydratase (OHEDH), EC 4.2.1.-
   H2O + 2-Oxohept-3-ene-1,7-dioate => 2,4-Dihydroxyhept-2-enedioate  (cytosol)
   Genes: NC_014376_1_2742

Genes: NC_014376_1_4045, NC_014376_1_2742